# De Novo Triacylglycerol Biosynthesis TG(14:0/16:0/20:2(11Z,14Z)) (SMP0063995, PW065005)

Organism: Mus musculus
Category: Metabolic

## Description
A triglyceride (TG, triacylglycerol, TAG, or triacylglyceride) is an ester derived from glycerol and three fatty acids. Triglycerides are the main constituents of body fat in humans and other animals, as well as vegetable fat. They are also present in the blood to enable the bidirectional transference of adipose fat and blood glucose from the liver, and are a major component of human skin oils (Wikipedia). De novo biosynthesis of triglycerides is also known as the phosphatidic acid pathway, and it is mainly associated with the liver and adipose tissue. All membrane-localized enzymes are coloured dark green in the image. First, dihydroxyacetone phosphate (or glycerone phosphate) from glycolysis is used by the cytosolic enzyme glycerol-3-phosphate dehydrogenase [NAD(+)] to synthesize sn-glycerol 3-phosphate. Second, the mitochondrial outer membrane enzyme glycerol-3-phosphate acyltransferase esterifies an acyl-group to the sn-1 position of sn-glycerol 3-phosphate to form 1-acyl-sn-glycerol 3-phosphate (lysophosphatidic acid or LPA). The next three steps are localized to the endoplasmic reticulum membrane. The enzyme 1-acyl-sn-glycerol-3-phosphate acyltransferase converts LPA into phosphatidic acid (1,2-diacyl-sn-glycerol 3-phosphate) by esterifying an acyl-group to the sn-2 position of the glycerol backbone. Next, magnesium-dependent phosphatidate phosphatase catalyzes the conversion of phosphatidic acid into diacylglycerol. Last, the enzyme diacylglycerol O-acyltransferase synthesizes triacylglycerol from diacylglycerol and a fatty acyl-CoA.

## Reactions
1. NADH + Dihydroxyacetone phosphate + Hydrogen Ion => NAD + Glycerol 3-phosphate; enzyme: Glycerol-3-phosphate dehydrogenase [NAD(+)], cytoplasmic (Gpd1)
2. Tetradecanoyl-CoA + Glycerol 3-phosphate => Coenzyme A + LPA(14:0/0:0); enzyme: Glycerol-3-phosphate acyltransferase 1, mitochondrial (Gpam)
3. Transport: LPA(14:0/0:0) [Mitochondrial Outer Membrane] => LPA(14:0/0:0) [Endoplasmic Reticulum Membrane]
4. Palmityl-CoA + LPA(14:0/0:0) => Coenzyme A + PA(14:0/16:0); enzyme: 1-acyl-sn-glycerol-3-phosphate acyltransferase beta (Agpat2)
5. Water + PA(14:0/16:0) => DG(14:0/16:0/0:0) + Phosphate; enzyme: Phosphatidate phosphatase LPIN1 (Lpin1)
6. DG(14:0/16:0/0:0) + Eicosadienoyl-CoA => Coenzyme A + TG(14:0/16:0/20:2(11Z,14Z)); enzyme: Diacylglycerol O-acyltransferase 1 (Dgat1)

## Linked pathways
Glycolysis via Dihydroxyacetone phosphate

## Proteins
Diacylglycerol O-acyltransferase 1 (Dgat1, Q9Z2A7); Glycerol-3-phosphate acyltransferase 1, mitochondrial (Gpam, Q61586); Phosphatidate phosphatase LPIN1 (Lpin1, Q91ZP3); 1-acyl-sn-glycerol-3-phosphate acyltransferase beta (Agpat2, Q8K3K7); Glycerol-3-phosphate dehydrogenase [NAD(+)], cytoplasmic (Gpd1, P13707)

## Metabolites
Coenzyme A; DG(14:0/16:0/0:0); Dihydroxyacetone phosphate; Eicosadienoyl-CoA; Glycerol 3-phosphate; Hydrogen Ion; LPA(14:0/0:0); NAD; NADH; PA(14:0/16:0); Palmityl-CoA; Phosphate; TG(14:0/16:0/20:2(11Z,14Z)); Tetradecanoyl-CoA; Water